Alanine, aspartate and glutamate metabolism in Lactobacillus sp. HMSC064F12
Subsystem of Lactobacillus sp. HMSC064F12 (Tjmoutinho/Lactobacillus), a genome-scale metabolic model of Lactobacillus sp. HMSC064F12. It holds 12 reactions and 13 genes.
The model file names no subsystems; reactions are grouped by the subsystem or pathway that their identifiers have in BiGG, VMH, KEGG or MetaCyc, so a group may be only a fragment of its pathway.

- H2O + NADP + 4-Oxobutanoate → NADPH + Succinate + 2 H+ in the cytosol. Succinate-semialdehyde:NADP+ oxidoreductase (EC 1.2.1.16, 1.2.1.79), encoded by 1715146_._3_._peg_._1344.
- H2O + N-Acetyl-L-aspartate ⇌ Acetate + L-Aspartate in the cytosol. N-Acetyl-L-aspartate amidohydrolase (EC 3.5.1.15), encoded by 1715146_._3_._peg_._1483.
- 2-Oxoglutarate + L-Aspartate ⇌ L-Glutamate + Oxaloacetate in the cytosol. L-Aspartate:2-oxoglutarate aminotransferase (EC 2.6.1.1), encoded by 1715146_._3_._peg_._260 or 1715146_._3_._peg_._2728.
- ATP + NH3 + L-Glutamate → ADP + Phosphate + L-Glutamine + H+ in the cytosol. L-Glutamate:ammonia ligase (ADP-forming) (EC 6.3.1.2), encoded by 1715146_._3_._peg_._607.
- NADP + 2 L-Glutamate ⇌ NADPH + 2-Oxoglutarate + L-Glutamine + H+ in the cytosol. L-Glutamate:NADP+ oxidoreductase (transaminating) (EC 1.4.1.13), encoded by 1715146_._3_._peg_._1708 and 1715146_._3_._peg_._1709.
- H2O + NADP + L-Glutamate ⇌ NADPH + NH3 + 2-Oxoglutarate + H+ in the cytosol. L-Glutamate:NADP+ oxidoreductase (deaminating) (EC 1.4.1.3, 1.4.1.4), encoded by 1715146_._3_._peg_._1550.
- ATP + L-Aspartate + Citrulline ⇌ PPi + AMP + 2 H+ + L-Argininosuccinate in the cytosol. L-Citrulline:L-aspartate ligase (AMP-forming) (EC 6.3.4.5), encoded by 1715146_._3_._peg_._1428.
- L-Argininosuccinate ⇌ L-Arginine + Fumarate in the cytosol. 2-(Nomega-L-arginino)succinate arginine-lyase (fumarate-forming) (EC 4.3.2.1), encoded by 1715146_._3_._peg_._1427.
- L-Aspartate ⇌ NH3 + Fumarate in the cytosol. L-Aspartate ammonia-lyase (EC 3.5.1.38, 4.3.1.1), encoded by 1715146_._3_._peg_._713.
- H2O + NAD + 4-Oxobutanoate → NADH + Succinate + 2 H+ in the cytosol. Succinate-semialdehyde:NAD+ oxidoreductase (EC 1.2.1.16, 1.2.1.24), encoded by 1715146_._3_._peg_._1344.
- H2O + 2 ATP + CO2 + NH3 ⇌ 2 ADP + Phosphate + 3 H+ + Carbamoylphosphate in the cytosol. Carbon-dioxide:ammonia ligase (ADP-forming,carbamate-phosphorylating) (EC 6.3.4.16, 6.3.4.16-), encoded by 1715146_._3_._peg_._1726.
- H2O + L-Asparagine → NH3 + L-Aspartate in the cytosol. L-Asparagine amidohydrolase (EC 3.5.1.1, 3.5.1.38), encoded by 1715146_._3_._peg_._543.